AGORA2 Clostridioides difficile QCD 97b34, a genome-scale metabolic model of Clostridioides difficile QCD 97b34: subsystems with one or two reactions

Cyanoamino acid metabolism
- L-3-Cyanoalanine + 2 H+ <=> 3-Aminopropiononitrile + CO2 in the cytosol. 3-cyano-L-alanine carboxy-lyase (3-aminopropiononitrile-forming), encoded by WP_009893631.1.
- (Z)-Phenylacetaldehyde oxime <=> Benzyl cyanide + H2O in the cytosol. (Z)-phenylacetaldehyde-oxime hydro-lyase, encoded by WP_003437830.1 or QAD_RS0217445 or QAD_RS0208595 or WP_009888277.1.

Steroid metabolism
- Acetyl-CoA + cortisol <=> CoA + Hydrocortisone acetate in the cytosol. Acetyl-CoA:cortisol O-acetyltransferase, encoded by epsC [WP_009889486.1].

Tropane, piperidine and pyridine alkaloid biosynthesis
- Acetyl-CoA + Pseudotropine <=> Acetylpseudotropine + CoA in the cytosol. acetyl-CoA:pseudotropine O-acetyltransferase, encoded by ptb [WP_003420701.1] or KNZ77_RS11910 [WP_004454723.1] or KNZ77_RS03910 [WP_003436909.1].
- Acyl coenzyme A + Pseudotropine <=> CoA + H+ + O-Acylpseudotropine in the cytosol. acyl-CoA:pseudotropine O-acyltransferase, encoded by KNZ77_RS11910 [WP_004454723.1] or KNZ77_RS03910 [WP_003436909.1] or ptb [WP_003420701.1].

Phosphonate and phosphinate metabolism
- (2-Aminoethyl)phosphonate + Pyruvate => L-alanine + Phosphonoacetaldehyde in the cytosol. 2 aminoethylphosphonate pyruvate transaminase (EC 2.6.1.37), encoded by QAD_RS0214555.

Tetrahydrobiopterin metabolism
- H2O + H+ + Sepiapterin <=> Ammonium + Xanthopterin-B2 in the cytosol. Sepiapterin aminohydrolase, encoded by QAD_RS0213805.
- GTP + H2O => 7,8-dihydroneopterin 3-triphosphate(4-) + Formate + H+ in the cytosol. GTP Cyclohydrolase I (EC 3.5.4.16), encoded by 479833.4.990_1.peg.

Atrazine degradation
- Biuret + H2O <=> Allophanate + Ammonium in the cytosol. biuret amidohydrolase, encoded by QAD_RS0213200 or def [WP_003431159.1] or def [WP_003423696.1] or QAD_RS0209245.
- Biuret + H2O + H+ <=> CO2 + Ammonium + Urea in the cytosol. Biuret amidohydrolase, encoded by def [WP_003431159.1] or QAD_RS0213200 or def [WP_003423696.1] or QAD_RS0209245.

C5-branched dibasic acid metabolism
- (3S)-Citryl-CoA <=> Acetyl-CoA + H+ + Oxaloacetate in the cytosol. (3S)-citryl-CoA oxaloacetate-lyase (acetyl-CoA-forming), encoded by WP_003438164.1 or QAD_RS0207300 or WP_003438634.1.

Caffeine metabolism
- trans-caffeate + H+ <=> 3,4-Dihydroxystyrene + CO2 in the cytosol. Caffeate carboxy-lyase, encoded by WP_009893631.1.

Toluene degradation
- 4-Methylmuconolactone <=> 3-Methylmuconolactone in the cytosol. 4-Carboxymethyl-4-methylbut-2-en-1,4-olide methylmutase, encoded by WP_003425290.1.

Polyketide sugar unit biosynthesis
- CDP-4-dehydro-3-6-dideoxy-D-glucose + H2O + NAD+ <=> CDP-4-dehydro-6-deoxy-D-glucose + H+ + NADH in the cytosol. CDP-4-dehydro-3,6-dideoxy-D-glucose:NAD+ 3-oxydoreductase, encoded by WP_009890220.1.
- CDP-4-dehydro-3-6-dideoxy-D-glucose + H2O + NADP+ <=> CDP-4-dehydro-6-deoxy-D-glucose + H+ + NADPH in the cytosol. CDP-4-dehydro-3,6-dideoxy-D-glucose:NADP+ 3-oxydoreductase, encoded by WP_009890220.1.

Aminobenzoate degradation
- Dihydrophloroglucinol + H2O <=> 3-Hydroxy-5-oxohexanoate + H+ in the cytosol. Dihydrophloroglucinol hydrolase, encoded by QAD_RS0217245.

Nicotine degradation
- 2,6-Dihydroxypseudooxynicotine + H2O <=> 2,6-Dihydroxypyridine + 4-Methylaminobutyrate + H+ in the cytosol. 2,6-dihydroxypseudooxynicotine hydrolase, encoded by QAD_RS0217245.

Vitamin C metabolism
- (4R,5S)-4,5,6-trihydroxy-2,3-dioxohexanoate + H2O => CO2 + L-lyxonate in the cytosol. 2, 3-Dioxo-L-Gulonate Decarboxylase (L-Lyxonate-Forming) (EC 4.1.1.-), encoded by WP_009893631.1.
- (4R,5S)-4,5,6-trihydroxy-2,3-dioxohexanoate + H2O => CO2 + L-xylonate in the cytosol. 2, 3-Dioxo-L-Gulonate Decarboxylase (L-Xylonate-Forming) (EC 4.1.1.-), encoded by WP_009893631.1.

Alkaloid synthesis
- ecgonine <=> pseudoecgonine in the cytosol. Ecgonine Isomerase, cytoplasmic, encoded by QAD_RS0202655.

Ascorbate and aldarate metabolism
- D-Galactarate => 5-Dehydro-4-deoxy-D-glucarate + H2O in the cytosol. galactarate dehydratase (EC 4.2.1.42), encoded by WP_009891309.1 or (QAD_RS0201685 or WP_009888050.1).

Bile acid metabolism
- Glycodeoxycholic Acid + H2O => deoxycholic acid + Glycine + H+ in the extracellular space. Glycodeoxycholate hydrolysis by bile salt hydrolase (EC 3.5.1.24), encoded by QAD_RS0214095 or QAD_RS0214220 or QAD_RS0202540 or QAD_RS0200220 or QAD_RS0212270 or QAD_RS0206530 or QAD_RS0204325 or QAD_RS0200355 or QAD_RS0211225 or QAD_RS0201050 or QAD_RS0205210 or QAD_RS0216185 or QAD_RS0205275 or WP_009888582.1 or QAD_RS0214285 or QAD_RS0214245 or QAD_RS0214270 or QAD_RS0211245 or QAD_RS0214260 or QAD_RS0214210 or QAD_RS0202535 or KNZ77_RS10680 [WP_003433910.1] or QAD_RS0209745 or QAD_RS0214235 or QAD_RS0208265 or WP_009891045.1 or WP_009893723.1 or QAD_RS0213970 or QAD_RS0214265.
- H2O + Taurodeoxycholic acid => deoxycholic acid + Taurine in the extracellular space. Taurodeoxycholate hydrolysis by bile salt hydrolase (EC 3.5.1.24), encoded by QAD_RS0214220 or QAD_RS0214095 or QAD_RS0202540 or QAD_RS0200220 or QAD_RS0212270 or QAD_RS0206530 or QAD_RS0204325 or QAD_RS0211225 or QAD_RS0200355 or QAD_RS0201050 or QAD_RS0205210 or QAD_RS0205275 or QAD_RS0216185 or QAD_RS0214285 or WP_009888582.1 or QAD_RS0214270 or QAD_RS0214245 or QAD_RS0214260 or QAD_RS0214210 or QAD_RS0202535 or QAD_RS0211245 or KNZ77_RS10680 [WP_003433910.1] or QAD_RS0209745 or QAD_RS0214235 or QAD_RS0208265 or WP_009891045.1 or WP_009893723.1 or QAD_RS0214265 or QAD_RS0213970.

tRNA Charging
- L-Glutamyl-tRNA(Glu) + H+ + NADPH => L-Glutamate 1-semialdehyde + NADP+ + tRNA (Glu) in the cytosol. glutamyl-tRNA reductase (EC 1.2.1.70), no gene assigned.
- ATP + L-glutamate + tRNA (Glu) => AMP + L-Glutamyl-tRNA(Glu) + Diphosphate in the cytosol. Glutamyl-tRNA synthetase (EC 6.1.1.17), no gene assigned.

Bile acid synthesis
- 3a,7a-Dihydroxy-5b-24-oxocholestanoyl-CoA + CoA => chenodeoxycholoyl coenzyme a + Propanoyl-CoA in the cytosol. Propanoyl Coenzyme A C-Acyltransferase cytosolic, encoded by QAD_RS0208790.
- NAD+ + 5beta-cholestane-3alpha,7alpha,26-triol <=> H+ + NADH + 3alpha,7alpha-dihydroxy-5beta-cholestan-26-al in the cytosol. Alcohol Dehydrogenase Bile Acid Biosynthesis, encoded by QAD_RS0215575 or WP_003440005.1 or QAD_RS0211935 or WP_009888114.1 or QAD_RS0215060 or WP_009893327.1 or QAD_RS0214855 or QAD_RS0202290.

Biosynthesis of siderophore group nonribosomal peptides
- H2O + Isochorismate => 2,3-Dihydro-2,3-dihydroxybenzoate + Pyruvate in the cytosol. isochorismatase (EC 3.3.2.1), encoded by WP_009889225.1 or QAD_RS0207175.
- Isochorismate => Pyruvate + Salicylic acid, o-Hydroxybenzoic acid in the cytosol. Isochorismate pyruvate-lyase (salicylate-forming) (EC 4.1.99.-), encoded by QAD_RS0201960 or splB [WP_003435960.1].

Lipopolysaccharide biosynthesis
- CTP + 3-Deoxy-D-manno-2-octulosonate => CMP-3-deoxy-D-manno-octulosonate + Diphosphate in the cytosol. 3-deoxy-manno-octulosonate cytidylyltransferase (EC 2.7.7.38), encoded by KNZ77_RS10455 [WP_003434000.1] or QAD_RS0210965.
- dTDP-4-dehydro-6-deoxy-L-mannose(2-) + H+ + NADPH <=> dTDP-L-rhamnose + NADP+ in the cytosol. dTDP-4-dehydrorhamnose reductase, reversible (EC 1.1.1.133), encoded by QAD_RS0201670 or QAD_RS0201670.

Taurine and hypotaurine metabolism
- L-cysteate(1-) + H+ => CO2 + Taurine in the cytosol. 3-Sulfoalanine Carboxy-Lyase (EC 4.1.1.15, 4.1.1.29), encoded by KNZ77_RS04770 [WP_003437158.1] or WP_009892114.1 or QAD_RS0204835.
- L-arginine + Taurine <=> Ornithine + Taurocyamine in the cytosol. L-arginine:taurine amidinotransferase, encoded by QAD_RS0215580 or QAD_RS0211870 or QAD_RS0210810.

Histone phosphorylation
- Protein serine <=> [Protein]-D-serine in the cytosol. [Protein]-L-serine epimerase, encoded by QAD_RS0217960 or murI [WP_003425992.1].
- ATP + Protein histidine => ADP + H+ + Protein N-pros-phosphohistidine in the cytosol. ATP:protein-L-histidine N(pi)-phosphotransferase, encoded by KNZ77_RS05735 [WP_003438096.1] or QAD_RS0205840.

Limonene and pinene degradation
- cis-2-Methyl-5-isopropylhexa-2,5-dienal + H2O + NAD+ <=> cis-2-Methyl-5-isopropylhexa-2,5-dienoic acid + 2 H+ + NADH in the cytosol. cis-2-Methyl-5-isopropylhexa-2,5-dienal dehydrogenase, encoded by KNZ77_RS16025 [WP_003422061.1] or QAD_RS0216395.
- H2O + NAD+ + trans-2-Methyl-5-isopropylhexa-2,5-dienal <=> 2 H+ + NADH + trans-2-Methyl-5-isopropylhexa-2,5-dienoic acid in the cytosol. trans-2-Methyl-5-isopropylhexa-2,5-dienal dehydrogenase, encoded by QAD_RS0216395 or KNZ77_RS16025 [WP_003422061.1].

Chloroalkane and chloroalkene degradation
- Acetaldehyde + CO2 => H+ + 3-oxopropanoate in the cytosol. 3-oxopropanoate synthase (EC 4.1.1.-), encoded by WP_009893631.1.

Naphthalene degradation
- 2-Methylnaphthalene + Fumarate => Naphthyl-2-methyl-succinic acid in the cytosol. Spore photoproduct lyase (EC 4.1.99.-), encoded by splB [WP_003435960.1] or QAD_RS0201960.

Oxalate metabolism
- ATP + CoA + H+ + oxalate(2-) <=> AMP + oxalyl-CoA + Diphosphate in the cytosol. Oxalate:CoA ligase (AMP-forming) (EC 6.2.1.8), encoded by WP_009891970.1 or QAD_RS0217285.

Oxidative phosphorylation
- H2O + Diphosphate => H+ + 2 phosphate in the cytosol. Inorganic Diphosphatase (EC 3.6.1.1), encoded by QAD_RS0202285 or WP_009888192.1.

Vitamin A metabolism
- NAD+ + All-trans-Retinol <=> H+ + NADH + All-trans-Retinal in the cytosol. Retinol Dehydrogenase (All-Trans) (EC 1.1.1.1, 1.1.1.105), encoded by WP_009893327.1 or QAD_RS0214855 or QAD_RS0202290 or QAD_RS0215575 or WP_003440005.1 or QAD_RS0211935 or WP_009888114.1 or QAD_RS0215060.
- All-trans-Retinol <=> 11-cis-retinol in the cytosol. Retinol Isomerase (11-Cis) (EC 5.2.1.7), encoded by WP_009891583.1.

Lipoate metabolism
- ATP + Lipoate <=> lipoyl-AMP(1-) + Diphosphate in the cytosol. RE1944 (EC 2.3.1.65), encoded by QAD_RS0204060 or QAD_RS0208725 or QAD_RS0200705.

Isoquinoline alkaloid biosynthesis
- 1,2-Dehydroreticulinium + NADPH <=> NADP+ + (R)-Reticuline in the cytosol. (R)-reticuline:NADP+ oxidoreductase, encoded by WP_009890251.1 or KNZ77_RS11765 [WP_003416740.1].

Carbon fixation in photosynthetic organisms
- H2O + Sedoheptulose 1,7-bisphosphate => phosphate + Sedoheptulose 7-phosphate in the cytosol. Sedoheptulose 1,7-bisphosphate 1-phosphohydrolase, encoded by QAD_RS0211265 or QAD_RS0204080 or WP_009888546.1.

Selenoamino acid metabolism
- H2O + Se-Adenosylselenohomocysteine => Adenosine + Selenohomocysteine in the cytosol. Se-Adenosylselenohomocysteine Hydrolase (EC 3.3.1.1), encoded by QAD_RS0207175 or WP_009889225.1.
- ATP + H2O + Selenide => AMP + phosphate + Selenophosphate in the cytosol. Selenophosphate Synthase (EC 2.7.9.3), encoded by QAD_RS0212760 or (WP_009887960.1 or QAD_RS0201155).

ROS detoxification
- 2 H+ + 2 superoxide => Hydrogen peroxide + O2 in the cytosol. Superoxide Dismutase (EC 1.15.1.1), encoded by QAD_RS0208610.
- Hydrogen peroxide + Reduced thioredoxin => 2 H2O + Oxidized thioredoxin in the cytosol. hydrogen peroxide reductase (thioredoxin) (EC 1.11.1.7), encoded by QAD_RS0212000 or WP_009893091.1 or QAD_RS0208910 or QAD_RS0215190.

Others
- ATP + Dephospho-CoA + H+ <=> Adenine + 2-(5-triphosphoribosyl)-3-dephospho-CoA in the cytosol. triphosphoribosyl-dephospho-CoA synthase, encoded by upp [WP_003437840.1] or QAD_RS0217525 or QAD_RS0213255.
- H2O + Peptide-L-methionine + Oxidized thioredoxin <=> Peptide-L-methionine (R)-S-oxide + Reduced thioredoxin in the cytosol. Peptide-methionine thioredoxin-disulfide S-oxidoreductase, encoded by QAD_RS0211130.

Unassigned
- ATP + D-glycerate => 3-Phospho-D-glycerate + ADP + H+ in the cytosol. ATP:(R)-Glycerate 3-Phosphotransferase Ec:2.7.1.31, encoded by (QAD_RS0215475 or WP_009891405.1) or QAD_RS0206770.